A KEGG organism pathway
Organism: Bacillus sp. PVC-6B
The steps and any description are KEGG's general ones. This genome's genes are matched to them by orthology.
Only part of this genome's gene assignments is listed here.

## Reactions
  Glycerone phosphate => D-Glyceraldehyde 3-phosphate. D-Glyceraldehyde 3-phosphate <=> Glycerone phosphate (R01015, EC 5.3.1.1). Catalysed by triosephosphate isomerase (TIM): tpiA (ACLOAS_15575).

Name of this pathway: Inositol phosphate metabolism - Bacillus sp. PVC-6B
KEGG pathway bapv00562
Class: Metabolism > Carbohydrate metabolism
